KBase model GCF_000330885.1: Riboflavin metabolism
Organism: Rhizobium tropici CIAT 899
9 reactions and 7 genes.
The model file names no subsystems; reactions are grouped by the subsystem or pathway that their identifiers have in BiGG, VMH, KEGG or MetaCyc, so a group may be only a fragment of its pathway.

1. D-ribulose 5-phosphate formate-lyase (L-3,4-dihydroxybutan-2-one 4-phosphate-forming), EC 4.1.99.12
   D-Ribulose5-phosphate → Formate + H+ + 3-4-dihydroxy-2-butanone4-phosphate  (cytosol)
   Genes: RTCIAT899_RS28375 and RTCIAT899_RS04440

2. 5-amino-6-(D-ribitylamino)uracil butanedionetransferase, EC 2.5.1.78
   4--1-D-Ribitylamino-5-aminouracil + 3-4-dihydroxy-2-butanone4-phosphate ⇌ 2 H2O + Phosphate + H+ + 6-7-Dimethyl-8--1-D-ribityllumazine  (cytosol)
   Genes: RTCIAT899_RS11445 and RTCIAT899_RS06445

3. 6,7-Dimethyl-8-(1-D-ribityl)lumazine:6,7-dimethyl-8-(1-D-ribityl)lumazine 2,3-butanediyltransferase, EC 2.5.1.9
   H+ + 2 6-7-Dimethyl-8--1-D-ribityllumazine → Riboflavin + 4--1-D-Ribitylamino-5-aminouracil  (cytosol)
   Genes: RTCIAT899_RS06425

4. ATP:riboflavin 5'-phosphotransferase, EC 2.7.1.26
   ATP + Riboflavin ⇌ ADP + FMN + H+  (cytosol)
   Genes: RTCIAT899_RS03950

5. ATP:FMN adenylyltransferase, EC 2.7.7.2
   ATP + FMN → PPi + FAD  (cytosol)
   Genes: RTCIAT899_RS03950

6. GTP 7,8-8,9-dihydrolase (diphosphate-forming), EC 3.5.4.25
   3 H2O + GTP → PPi + Formate + 3 H+ + 2,5-Diamino-6-(5'-phosphoribosylamino)-4-pyrimidineone  (cytosol)
   Genes: RTCIAT899_RS28375 and RTCIAT899_RS04440

7. 2,5-Diamino-6-hydroxy-4-(5-phosphoribosylamino)-pyrimidine 2-aminohydrolase, EC 3.5.4.26
   H2O + H+ + 2,5-Diamino-6-(5'-phosphoribosylamino)-4-pyrimidineone → NH3 + 5-Amino-6--5-phosphoribosylaminouracil  (cytosol)
   Genes: RTCIAT899_RS06420

8. 5-amino-6-(5-phosphoribitylamino)uracil:NADP+ 1'-oxidoreductase, EC 1.1.1.193
   NADP + 5-Amino-6--5-phosphoribitylaminouracil ⇌ NADPH + H+ + 5-Amino-6--5-phosphoribosylaminouracil  (cytosol)
   Genes: RTCIAT899_RS06420

9. pyrimidine phosphatase, EC 3.1.3.-, 3.1.3.104
   H2O + 5-Amino-6--5-phosphoribitylaminouracil → Phosphate + 4--1-D-Ribitylamino-5-aminouracil  (cytosol)